One subsystem of Oscillatoria-nigro-viridis (paromita98/RECONSTRUCTION-OF-GENOME-SCALE-METABOLIC-MODEL), a genome-scale metabolic model of an organism or community that the file does not name: 5 reactions.

1. acyl-CoA oxidase (octadecanoyl-CoA), peroxisomal, EC 1.3.3.6
   H+ + O2 + strcoa => H2O2 + (2E)-Octadecenoyl-CoA  (cytosol)

2. acyl-CoA oxidase (hexadecanoyl-CoA), peroxisomal, EC 1.3.3.6
   O2 + Palmitoyl-CoA => H2O2 + (2E)-Hexadecenoyl-CoA  (cytosol)

3. acyl-CoA oxidase, EC 1.3.3.6
   O2 + Myristoyl-CoA => H2O2 + (2E)-Tetradecenoyl-CoA  (cytosol)

4. acyl-CoA oxidase (dodecanoyl-CoA), peroxisomal, EC 1.3.3.6
   O2 + Lauroyl-CoA => H2O2 + (2E)-Dodecenoyl-CoA  (cytosol)

5. acyl-CoA oxidase (decanoyl-CoA), peroxisomal, EC 1.3.3.6
   O2 + Decanoyl-CoA => H2O2 + (2E)-Decenoyl-CoA  (cytosol)

Subsystem: 10-trans-heptadecenoyl-CoA degradation (reductase-dependent, yeast)